Exchange/demand reaction in Mycobacterium abscessus 6G 0125 R
Subsystem of AGORA2 Mycobacterium abscessus 6G 0125 R, a genome-scale metabolic model of Mycobacterium abscessus 6G 0125 R, version 2.01. It holds 143 reactions and 108 genes.
Reactions are grouped by the subsystem they have in other AGORA2 strains.

1. Demand for ATP, Cytosolic (DM_atp_c_)
   ATP + H2O => ADP + H+ + phosphate  (cytoplasm)
   MetaNetX MNXR892

2. DNA replication (dreplication)
   => DNA replication  (cytoplasm)
   Genes: HJ83_RS05000 and HJ83_RS16170 and (HJ83_RS13450 or HJ83_RS05695) and unknown gene and HJ83_RS17730 and (HJ83_RS07945 or HJ83_RS03665) and HJ83_RS20855 and HJ83_RS15590 and unknown gene and HJ83_RS04915 and HJ83_RS24445 and HJ83_RS04980 and HJ83_RS02580 and HJ83_RS03535 and HJ83_RS05005 and HJ83_RS02590 and HJ83_RS12940 and unknown gene and HJ83_RS21215 and HJ83_RS17735 and unknown genes and (HJ83_RS05305 or HJ83_RS21580)

3. Protein biosynthesis (pbiosynthesis)
   => Protein biosynthesis  (cytoplasm)
   Genes: HJ83_RS17955 and HJ83_RS10935 and HJ83_RS10830 and HJ83_RS10240 and HJ83_RS10630 and HJ83_RS10845 and HJ83_RS05015 and (HJ83_RS03410 or HJ83_RS13280) and HJ83_RS10605 and HJ83_RS13180 and HJ83_RS10595 and HJ83_RS17800 and HJ83_RS10820 and HJ83_RS10725 and HJ83_RS10600 and HJ83_RS13550 and HJ83_RS04265 and HJ83_RS10705 and (HJ83_RS10670 or HJ83_RS03420) and unknown gene and HJ83_RS13535 and HJ83_RS14120 and HJ83_RS10715 and HJ83_RS10450 and HJ83_RS10315 and HJ83_RS10720 and unknown gene and HJ83_RS10590 and HJ83_RS16130 and HJ83_RS15295 and HJ83_RS13685 and HJ83_RS10585 and HJ83_RS10615 and HJ83_RS05180 and unknown gene and HJ83_RS21210 and HJ83_RS10665 and HJ83_RS21325 and HJ83_RS10610 and HJ83_RS21360 and HJ83_RS05315 and unknown gene and HJ83_RS02430 and HJ83_RS17900 and HJ83_RS10825 and HJ83_RS10700 and HJ83_RS05300 and HJ83_RS10445 and HJ83_RS10320 and HJ83_RS10660 and HJ83_RS17895 and unknown gene and HJ83_RS23745 and HJ83_RS12955 and (HJ83_RS10205 or HJ83_RS03415) and (HJ83_RS06490 or HJ83_RS12960) and HJ83_RS10655 and HJ83_RS10710 and HJ83_RS10930 and HJ83_RS10625 and HJ83_RS15600 and (HJ83_RS03425 or HJ83_RS05310) and HJ83_RS02185 and HJ83_RS13000 and HJ83_RS15170 and HJ83_RS15400 and HJ83_RS17960 and HJ83_RS10835 and HJ83_RS21320 and HJ83_RS11260 and HJ83_RS10635 and HJ83_RS15330 and (HJ83_RS03400 or HJ83_RS22200) and HJ83_RS10620 and HJ83_RS02315 and HJ83_RS22240 and HJ83_RS24335

4. RNA transcription (rtranscription)
   => RNA transcription  (cytoplasm)
   Genes: unknown gene and HJ83_RS0124950 and HJ83_RS26100 and unknown gene and HJ83_RS13985 and unknown gene and HJ83_RS13395 and HJ83_RS14605 and HJ83_RS10840 and HJ83_RS05125 and HJ83_RS10360 and unknown gene and HJ83_RS10355

Boundary reactions, cytoplasm, leaves the system: 4-Hydroxy-benzyl alcohol; 5-deoxyribose; S-Adenosyl-4-methylthio-2-oxobutanoate; Sodium; Biotin; 5-Deoxyadenosine; teichuronic acid (GlcA + GalNac, 45 repeating unit); [ThiS protein].

Boundary reactions, extracellular, both ways: 1,2-Diacyl-sn-glycerol (dioctadecanoyl, n-C18:0); 2-Hydroxyphenylacetate; 4-Aminobutanoate; 7-Aminoclonazepam; L-cysteate(1-); Acetate; Adenosine; Adenosylcobalamin; D-alanine; L-alanine; L-alanyl-L-aspartate; L-alanyl-L-glutamine; L-alanyl-L-glutamate; L-alanylglycine; L-alanyl-L-histidine; L-alanyl-L-leucine; L-alanyl-L-threonine; Allantoin; 7-Amino Nitrozepam; L-arabinose; butanesulfonate; benzoate; Benzamide; calcium(2+); Cob(I)alamin; Cob(II)alamin; Cadmium; L-cysteinylglycine; Chloramphenicol; Citrate; Chloride; Carbon dioxide; Co2+; cytosine; Cu2+; Cytidine; Clonazepam; 2-deoxyadenosine; Deoxycytidine; Gemcitabine; 2,2-Difluorodeoxyuridine; Deoxyguanosine; 2,3-dihydroxicinnamic acid; 3-(2,3-Dihydroxyphenyl)propanoate; Deoxyinosine; Deoxyuridine; Ethanolamine; ethanesulfonate; Fe2+; Fe3+; glycolaldehyde; D-glucose; L-glutamine; Glycine; Glycyl-L-asparagine; Glycyl-L-aspartate; glycine betaine; Glycerol; Gly-Cys; Glycyl-L-glutamine; Glycyl-L-glutamate; Glycylleucine; Glycyl-L-methionine; Glycylphenylalanine; Glycylproline; Glycyl-L-tyrosine; Guanosine; proton; Water; hexanesulfonate; Hg2+; L-histidine; Hypoxanthine; L-isoleucine; Inosine; Isethionic acid; potassium; L-leucine; L-lysine; Maltose; Maltohexaose; maltotriose; D-Mannose; D-Methionine; L-methionine; L-methionyl-L-alanine; L-methionine-R-sulfoxide; L-Methionine Sulfoxide; magnesium; Mn2+; 3-(n-Morpholino)Propanesulfonic Acid; Menaquinone 8; methanesulfonate; Sodium; Nitrosochloramphenicol; Ammonium; nickel; NMN; Nitrite; Nitrate; Nitrazepam, Benzalin, Neozepam; O2; oxalate(2-); Lead; Protoheme; hydrogenphosphate; Pimelate; (R)-Pantothenate; Diphosphate; L-proline; R406; R788 (Fostamatinib); D-serine; L-serine; sulfate; Spermidine; Succinate; sulfoacetate; Taurine; Thiamin; Thymidine; thiosulfate(2-); uracil; Uridine; L-valine; Xanthine; Zinc.

Boundary reactions, cytoplasm, both ways: Produced biomass; Peptidoglycan polymer (n-1 subunits); Sulfur; Thiocarboxy-[ThiS protein].

Genes: HJ83_RS05000, HJ83_RS16170, HJ83_RS13450, HJ83_RS05695, HJ83_RS17730, HJ83_RS07945, HJ83_RS03665, HJ83_RS20855, HJ83_RS15590, HJ83_RS04915, HJ83_RS24445, HJ83_RS04980, HJ83_RS02580, HJ83_RS03535, HJ83_RS05005, HJ83_RS02590, HJ83_RS12940, HJ83_RS21215, HJ83_RS17735, HJ83_RS05305, HJ83_RS21580, HJ83_RS17955, HJ83_RS10935, HJ83_RS10830, HJ83_RS10240, HJ83_RS10630, HJ83_RS10845, HJ83_RS05015, HJ83_RS03410, HJ83_RS13280, HJ83_RS10605, HJ83_RS13180, HJ83_RS10595, HJ83_RS17800, HJ83_RS10820, HJ83_RS10725, HJ83_RS10600, HJ83_RS13550, HJ83_RS04265, HJ83_RS10705, HJ83_RS10670, HJ83_RS03420, HJ83_RS13535, HJ83_RS14120, HJ83_RS10715, HJ83_RS10450, HJ83_RS10315, HJ83_RS10720, HJ83_RS10590, HJ83_RS16130, HJ83_RS15295, HJ83_RS13685, HJ83_RS10585, HJ83_RS10615, HJ83_RS05180, HJ83_RS21210, HJ83_RS10665, HJ83_RS21325, HJ83_RS10610, HJ83_RS21360, HJ83_RS05315, HJ83_RS02430, HJ83_RS17900, HJ83_RS10825, HJ83_RS10700, HJ83_RS05300, HJ83_RS10445, HJ83_RS10320, HJ83_RS10660, HJ83_RS17895, HJ83_RS23745, HJ83_RS12955, HJ83_RS10205, HJ83_RS03415, HJ83_RS06490, HJ83_RS12960, HJ83_RS10655, HJ83_RS10710, HJ83_RS10930, HJ83_RS10625, HJ83_RS15600, HJ83_RS03425, HJ83_RS05310, HJ83_RS02185, HJ83_RS13000, HJ83_RS15170, HJ83_RS15400, HJ83_RS17960, HJ83_RS10835, HJ83_RS21320, HJ83_RS11260, HJ83_RS10635, HJ83_RS15330, HJ83_RS03400, HJ83_RS22200, HJ83_RS10620, HJ83_RS02315, HJ83_RS22240, HJ83_RS24335, HJ83_RS0124950, HJ83_RS26100, HJ83_RS13985, HJ83_RS13395, HJ83_RS14605, HJ83_RS10840, HJ83_RS05125, HJ83_RS10360, HJ83_RS10355